De Novo Triacylglycerol Biosynthesis TG(20:2(11Z,14Z)/18:2(9Z,12Z)/20:3(8Z,11Z,14Z)) (SMP0034607, PW035509)

Organism: Homo sapiens
Category: Metabolic

Description:
A triglyceride (TG, triacylglycerol, TAG, or triacylglyceride) is an ester derived from glycerol and three fatty acids. Triglycerides are the main constituents of body fat in humans and other animals, as well as vegetable fat. They are also present in the blood to enable the bidirectional transference of adipose fat and blood glucose from the liver, and are a major component of human skin oils. (Wikipedia) De novo biosynthesis of triglycerides is also known as the phosphatidic acid pathway, and it is mainly associated with the liver and adipose tissue. All membrane-localized enzymes are coloured dark green in the image. First, dihydroxyacetone phosphate (or glycerone phosphate) from glycolysis is used by the cytosolic enzyme glycerol-3-phosphate dehydrogenase [NAD(+)] to synthesize sn-glycerol 3-phosphate. Second, the mitochondrial outer membrane enzyme glycerol-3-phosphate acyltransferase esterifies an acyl-group to the sn-1 position of sn-glycerol 3-phosphate to form 1-acyl-sn-glycerol 3-phosphate (lysophosphatidic acid or LPA). The next three steps are localized to the endoplasmic reticulum membrane. The enzyme 1-acyl-sn-glycerol-3-phosphate acyltransferase converts LPA into phosphatidic acid (1,2-diacyl-sn-glycerol 3-phosphate) by esterifying an acyl-group to the sn-2 position of the glycerol backbone. Next, magnesium-dependent phosphatidate phosphatase catalyzes the conversion of phosphatidic acid into diacylglycerol. Last, the enzyme diacylglycerol O-acyltransferase synthesizes triacylglycerol from diacylglycerol and a fatty acyl-CoA.

Reactions:
1. NADH + Dihydroxyacetone phosphate + Hydrogen Ion => NAD + Glycerol 3-phosphate; catalyst: Glycerol-3-phosphate dehydrogenase [NAD(+)], cytoplasmic (GPD1)
2. Eicosadienoyl-CoA + Glycerol 3-phosphate => Coenzyme A + LPA(20:2(11Z,14Z)/0:0); catalyst: Glycerol-3-phosphate acyltransferase 1, mitochondrial (GPAM)
3. Linoleoyl-CoA + LPA(20:2(11Z,14Z)/0:0) => Coenzyme A + PA(20:2(11Z,14Z)/18:2(9Z,12Z)); catalyst: 1-acyl-sn-glycerol-3-phosphate acyltransferase alpha (AGPAT1)
4. Water + PA(20:2(11Z,14Z)/18:2(9Z,12Z)) => DG(20:2(11Z,14Z)/18:2(9Z,12Z)/0:0) + Phosphate; catalyst: Phosphatidate phosphatase LPIN1 (LPIN1)
5. DG(20:2(11Z,14Z)/18:2(9Z,12Z)/0:0) + Dihomo-gamma-Linolenoyl-CoA => Coenzyme A + TG(20:2(11Z,14Z)/18:2(9Z,12Z)/20:3(8Z,11Z,14Z)); catalyst: Diacylglycerol O-acyltransferase 1 (DGAT1)

Linked pathways:
Glycolysis via Dihydroxyacetone phosphate

Proteins:
Glycerol-3-phosphate acyltransferase 1, mitochondrial (GPAM, Q9HCL2); Glycerol-3-phosphate dehydrogenase [NAD(+)], cytoplasmic (GPD1, P21695); 1-acyl-sn-glycerol-3-phosphate acyltransferase alpha (AGPAT1, Q99943); Diacylglycerol O-acyltransferase 1 (DGAT1, O75907); Phosphatidate phosphatase LPIN1 (LPIN1, Q14693)

Metabolites:
Coenzyme A; DG(20:2(11Z,14Z)/18:2(9Z,12Z)/0:0); Dihomo-gamma-Linolenoyl-CoA; Dihydroxyacetone phosphate; Eicosadienoyl-CoA; Glycerol 3-phosphate; Hydrogen Ion; LPA(20:2(11Z,14Z)/0:0); Linoleoyl-CoA; NAD; NADH; PA(20:2(11Z,14Z)/18:2(9Z,12Z)); Phosphate; TG(20:2(11Z,14Z)/18:2(9Z,12Z)/20:3(8Z,11Z,14Z)); Water

References:
PMID 18238778, PMID 21873652, PMID 16214399, PMID 8944226, PMID 24549054, PMID 7772607, PMID 14702039, PMID 17974005